Reactions with no subsystem in Bacteroides xylanolyticus DSM 3808
Subsystem of AGORA2 Bacteroides xylanolyticus DSM 3808, a genome-scale metabolic model of Bacteroides xylanolyticus DSM 3808, version 2.01. It holds 9 reactions and 3 genes.

reaction | equation | compartment | EC | gene rule | PMID
ATP synthase (four protons for one ATP), periplasmatic | ADP [cytosol] + 4 H+ [periplasm] + phosphate [cytosol] -> ATP [cytosol] + H2O [cytosol] + 3 H+ [cytosol] | several | - | - | -
cytochrome oxidase bd (ubiquinol-8: 2 protons), periplasmatic | 2 H+ [cytosol] + 0.5 O2 [cytosol] + Ubiquinol-8 [cytosol] -> H2O [cytosol] + 2 H+ [periplasm] + Ubiquinone-8 [cytosol] | several | - | - | -
hydrogen:ferredoxin oxidoreductase | Reduced ferredoxin -> Oxidized ferredoxin + Hydrogen | cytosol | 1.12.7.2 | - | -
NADH dehydrogenase (menaquinone-8 & 0 protons) | H+ + Menaquinone 8 + NADH -> Menaquinol 8 + NAD+ | cytosol | 1.6.5.3 | BXY41_RS22690 | -
NADH dehydrogenase (ubiquinone-8 ) | H+ + NADH + Ubiquinone-8 -> NAD+ + Ubiquinol-8 | cytosol | 1.6.5.3 | BXY41_RS22690 | -
NADH dehydrogenase (demethylmenaquinone-8 & 0 protons) | 2-Demethylmenaquinone 8 + H+ + NADH -> 2-Demethylmenaquinol 8 + NAD+ | cytosol | 1.6.5.3 | BXY41_RS22690 | -
nitrite Reductase (NADH) | 5 H+ + 3 NADH + Nitrite -> 2 H2O + 3 NAD+ + Ammonium | cytosol | 1.7.1.15 | BXY41_RS00410 or BXY41_RS00405 | -
Nitrite reductase (NADP) | 5 H+ + 3 NADPH + Nitrite -> 2 H2O + 3 NADP+ + Ammonium | cytosol | 1.7.1.4 | BXY41_RS00410 or BXY41_RS00405 | -
bio1 | 0.0030965 10-Formyltetrahydrofolate + 0.0030965 2-Demethylmenaquinone 8 + 0.0030965 5-Methyltetrahydrofolate + 0.0030965 acyl carrier protein + 0.025011 Peptidoglycan polymer (n subunits) + 0.0030965 Adenosylcobalamin + 0.42793 L-alanine + 0.0030965 S-Adenosyl-L-methionine + 0.2467 L-arginine + 0.20083 L-asparagine + 0.20083 L-aspartate + 40.1102 ATP + 0.0030965 calcium(2+) + 0.0030965 Chloride + 0.010648 cardiolipin (tetraoctadecanoyl, n-C18:0) + 0.010648 cardiolipin (14-methyl-hexadecanoyl, anteiso-C17) + 0.010648 cardiolipin (15-methyl-hexadecanoyl, iso-C17) + 0.0030965 CoA + 0.0030965 Co2+ + 0.025011 core oligosaccharide lipid A + 0.084104 CTP + 0.0030965 Cu2+ + 0.076147 L-cysteine + 0.01865 dATP + 0.013394 dCTP + 0.013394 dGTP + DNA replication + 0.02504 dTDP-L-rhamnose + 0.01865 dTTP + 0.0030965 FAD + 0.0030965 Fe2+ + 0.0030965 Fe3+ + 0.21909 L-glutamine + 0.21909 L-glutamate + 0.50987 Glycine + 0.0030965 Reduced glutathione + 0.13541 GTP + 35.5403 H2O + 0.079264 L-histidine + 0.2418 L-isoleucine + 0.0030965 potassium + 0.02504 KDO(2)-lipid IV(A) with laurate + 0.37539 L-leucine + 0.28544 L-lysine + 0.1278 L-methionine + 0.0030965 magnesium + 0.0030965 Mn2+ + 0.0030965 Menaquinone 8 + 0.0030965 NAD+ + 0.0030965 NADP+ + 0.010648 phosphatidylethanolamine (dioctadecanoyl, n-C18:0) + 0.010648 Phosphatidylethanolamine (14-methyl-hexadecanoyl, anteiso-C17) + 0.010648 Phosphatidylethanolamine (15-methyl-hexadecanoyl, iso-C17) + 0.010648 Phosphatidylglycerol (dioctadecanoyl, n-C18:0) + 0.010648 Phosphatidylglycerol (14-methyl-hexadecanoyl, anteiso-C17) + 0.010648 Phosphatidylglycerol (15-methyl-hexadecanoyl, iso-C17) + 0.15452 L-phenylalanine + 0.0030965 Protoheme + 0.18435 L-proline + Protein biosynthesis + 0.0030965 Putrescine + 0.0030965 Pyridoxal 5-phosphate + 0.0030965 Ubiquinone-8 + 0.0030965 Riboflavin + RNA transcription + 0.17946 L-serine + 0.0030965 Siroheme + 0.0030965 sulfate + 0.0030965 Spermidine + 0.0030965 5,6,7,8-Tetrahydrofolate + 0.0030965 Thiamine diphosphate + 0.21107 L-threonine + 0.047202 L-tryptophan + 0.12068 L-tyrosine + 0.025011 Undecaprenyl diphosphate + 0.090832 UTP + 0.35223 L-valine + 0.0030965 Zinc -> 0.025011 Peptidoglycan polymer (n-1 subunits) + 40 ADP + 0.0030965 apoprotein + Produced biomass + 0.0030965 Cobinamide + 0.0030965 5,6-Dimethylbenzimidazole + 40 H+ + 39.9969 phosphate + 0.48461 Diphosphate | cytosol | - | - | -